Cell Envelope Biosynthesis, Cellulose Metabolism in an organism or community that the file does not name
Subsystem of bigg_universe (cdanielmachado/carveme), a genome-scale metabolic model of an organism or community that the file does not name. It holds 3 reactions.
The model file names no subsystems; reactions are grouped by the subsystem or pathway that their identifiers have in BiGG, VMH, KEGG or MetaCyc, so a group may be only a fragment of its pathway.

1. Cellulose synthase  UDP forming
   H2O [cytosol] + 4 UDPglucose [cytosol] <=> Cellulose (n=4 repeating units) [periplasm] + 4 H+ [cytosol] + 4 UDP [cytosol]

2. Endo 1 4 D glucanase cellolose
   Cellulose (n=4 repeating units) + H2O <=> 2 Cellobiose  (periplasm)

3. Beta glucosidase  periplasmic
   Cellobiose + H2O <=> 2 D-Glucose  (periplasm)